photorespiration in an organism or community that the file does not name
Subsystem of Model Exported from COBRA Toolbox (FLAGlab/MetaPeNTACore), a genome-scale metabolic model of an organism or community that the file does not name. It holds 6 reactions and 11 genes.
The model file names no subsystems; reactions are grouped by the subsystem or pathway that their identifiers have in BiGG, VMH, KEGG or MetaCyc, so a group may be only a fragment of its pathway.

1. Glycine:2-oxoglutarate aminotransferase, EC 2.6.1.4
   2-oxoglutarate + glycine <-> L-glutamate + glyoxylate  (cytosol)
   Genes: G_PHVUL.006G029100 or G_PHVUL.002G150800

2. ATP:(R)-glycerate 3-phosphotransferase, EC 2.7.1.31
   ATP + (R)-glycerate -> H+ + ADP + 3-phospho-D-glycerate  (cytosol)
   Genes: G_PHVUL.005G173200

3. D-Ribulose 1,5-bisphosphate carboxy-lyase (dimerizing), EC 1.13.11.-
   oxygen + D-ribulose-1,5-bisphosphate -> 2 H+ + 2-phosphoglycolate + 3-phospho-D-glycerate  (cytosol)

4. 2-Phosphoglycolate phosphohydrolase, EC 3.1.3.18
   H2O + 2-phosphoglycolate -> phosphate + glycolate  (cytosol)
   Genes: G_PHVUL.008G051700 or G_PHVUL.006G136400

5. (S)-2-Hydroxy-acid:oxygen 2-oxidoreductase, EC 1.1.3.15
   oxygen + glycolate -> glyoxylate + hydrogen peroxide  (cytosol)

6. D-Glycerate:NADP+ 2-oxidoreductase, EC 1.1.1.29
   NAD+ + (R)-glycerate <-> H+ + NADH + hydroxypyruvate  (cytosol)
   Genes: G_PHVUL.007G019300 or G_PHVUL.005G002200 or G_PHVUL.010G086901 or G_PHVUL.010G087100 or G_PHVUL.010G149000 or G_PHVUL.010G087300